One subsystem of D2R05 (sirno/niche_expansion_data), a genome-scale metabolic model of an organism or community that the file does not name: 17 reactions and 15 genes.
The model file names no subsystems; reactions are grouped by the subsystem or pathway that their identifiers have in BiGG, VMH, KEGG or MetaCyc, so a group may be only a fragment of its pathway.

reaction | equation | compartment | EC | gene rule | PMID
Adenosylhomocysteinase | S-Adenosyl-L-homocysteine + H2O ⇌ Adenosine + L-Homocysteine | cytosol | 3.3.1.1 | SEED_fig_6666666_289148_peg_1864 | -
Methionine synthase | 5-Methyltetrahydrofolate + L-Homocysteine → H+ + L-Methionine + 5,6,7,8-Tetrahydrofolate | cytosol | 2.1.1.13 | SEED_fig_6666666_289148_peg_3245 | -
Methionine adenosyltransferase | ATP + H2O + L-Methionine → S-Adenosyl-L-methionine + Phosphate + Diphosphate | cytosol | 2.5.1.6 | SEED_fig_6666666_289148_peg_2329 | -
Methionine oxidation (spontaneous) | Hydrogen peroxide + L-Methionine → H2O + L-Methionine Sulfoxide | cytosol | - | none (spontaneous) | -
L-methionine-S-oxide reductase | L-Methionine Sulfoxide + Reduced thioredoxin → H2O + L-Methionine + Oxidized thioredoxin | cytosol | 1.8.4.14 | SEED_fig_6666666_289148_peg_1116 or SEED_fig_6666666_289148_peg_1580 or SEED_fig_6666666_289148_peg_2955 | -
Methionine oxidation 2 (spontaneous) | Hydrogen peroxide + L-Methionine → H2O + L-methionine-R-sulfoxide | cytosol | - | none (spontaneous) | -
L-methionine-R-sulfoxide reductase | L-methionine-R-sulfoxide + Reduced thioredoxin → H2O + L-Methionine + Oxidized thioredoxin | cytosol | 1.8.4.14 | SEED_fig_6666666_289148_peg_1116 or SEED_fig_6666666_289148_peg_1580 or SEED_fig_6666666_289148_peg_2955 or SEED_fig_6666666_289148_peg_3701 or (SEED_fig_6666666_289148_peg_1580 and SEED_fig_6666666_289148_peg_3701) or (SEED_fig_6666666_289148_peg_2955 and SEED_fig_6666666_289148_peg_3701) | -
METS | 5-Methyltetrahydrofolate + L-Homocysteine → L-Methionine + 5,6,7,8-Tetrahydrofolate | cytosol | 2.1.1.13 | SEED_fig_6666666_289148_peg_3245 | -
S-adenosylhomocysteine nucleosidase | S-Adenosyl-L-homocysteine + H2O → Adenine + S-Ribosyl-L-homocysteine | cytosol | 3.2.2.9 | SEED_fig_6666666_289148_peg_1867 or SEED_fig_6666666_289148_peg_2881 | -
Homoserine O trans acetylase | Acetyl-CoA + L-Homoserine ⇌ CoA + O Acetyl L homoserine | cytosol | 2.3.1.31 | SEED_fig_6666666_289148_peg_3766 or SEED_fig_6666666_289148_peg_498 | -
O acetylhomoserine  thiol  lyase | Hydrogen sulfide + O Acetyl L homoserine → Acetate + H+ + L-Homocysteine | cytosol | 2.5.1.49 | SEED_fig_6666666_289148_peg_3744 or SEED_fig_6666666_289148_peg_3766 | -
Homoserine O-succinyltransferase | L-Homoserine + Succinyl-CoA → CoA + O-Succinyl-L-homoserine | cytosol | 2.3.1.46 | SEED_fig_6666666_289148_peg_3243 | -
O-succinylhomoserine lyase (L-cysteine) | L-Cysteine + O-Succinyl-L-homoserine → L-Cystathionine + H+ + Succinate | cytosol | 2.5.1.48 | SEED_fig_6666666_289148_peg_1856 | -
Cystathionine g lyase | L-Cystathionine + H2O → 2-Oxobutanoate + L-Cysteine + Ammonium | cytosol | 4.4.1.1 | SEED_fig_6666666_289148_peg_1856 | -
Cystathionine b-lyase | L-Cystathionine + H2O → L-Homocysteine + Ammonium + Pyruvate | cytosol | 4.4.1.8 | SEED_fig_6666666_289148_peg_1856 or SEED_fig_6666666_289148_peg_2914 | -
O-succinylhomoserine lyase (H2S) | Hydrogen sulfide + O-Succinyl-L-homoserine → H+ + L-Homocysteine + Succinate | cytosol | 2.5.1.48 | SEED_fig_6666666_289148_peg_1856 or SEED_fig_6666666_289148_peg_3766 | -
O succinylhomoserine lyase  elimination   reversible | H2O + O-Succinyl-L-homoserine → 2-Oxobutanoate + H+ + Ammonium + Succinate | cytosol | 4.2.99.9 | SEED_fig_6666666_289148_peg_1856 | -

Genes: SEED_fig_6666666_289148_peg_1864, SEED_fig_6666666_289148_peg_1867, SEED_fig_6666666_289148_peg_2881, SEED_fig_6666666_289148_peg_3744, SEED_fig_6666666_289148_peg_3766, SEED_fig_6666666_289148_peg_1856, SEED_fig_6666666_289148_peg_2914, SEED_fig_6666666_289148_peg_498, SEED_fig_6666666_289148_peg_3243, SEED_fig_6666666_289148_peg_2329, SEED_fig_6666666_289148_peg_3245, SEED_fig_6666666_289148_peg_1116, SEED_fig_6666666_289148_peg_1580, SEED_fig_6666666_289148_peg_2955, SEED_fig_6666666_289148_peg_3701

Subsystem: Methionine Metabolism